One subsystem of AGORA2 Salmonella enterica subsp enterica serovar Typhimurium str D23580, a genome-scale metabolic model of Salmonella enterica subsp enterica serovar Typhimurium str D23580, version 2.01: 8 reactions and 20 genes.

- Acetyl-CoA + L-glutamate -> N-acetyl-L-glutamate(2-) + CoA + H+ in the cytosol. N-acetylglutamate synthase (EC 2.3.1.1), encoded by 568708.3.3144_1.peg.
- N(2)-acetyl-L-ornithine + H2O <-> Acetate + Ornithine in the cytosol. Acetylornithine deacetylase, reversible (EC 3.5.1.14, 3.5.1.16), encoded by 568708.3.1373_10.peg or 568708.3.2930.peg or 568708.3.3683.peg.
- L-arginine + Glycine <-> guanidinoacetic acid + Ornithine in the cytosol. Glycine Amidinotransferase, Cytosolic (EC 2.1.4.1), encoded by STMMW_RS21140 or STMMW_RS00035 or WP_000130175.1 or STMMW_RS12890.
- Carbamoyl phosphate + Ornithine <-> L-citrulline + H+ + phosphate in the cytosol. ornithine carbamoyltransferase (EC 2.1.3.3), encoded by 568708.3.4715_21.peg or 568708.3.4720_21.peg.
- H+ + Ornithine -> CO2 + Putrescine in the cytosol. Ornithine Decarboxylase (EC 4.1.1.17), encoded by (WP_001292402.1 or WP_000839734.1 or STMMW_RS15930 or STMMW_RS03835) or (WP_000132305.1 or STMMW_RS15415 or WP_000056576.1 or STMMW_RS12305).
- S-Adenosylmethioninamine + Putrescine -> 5-Methylthioadenosine + H+ + Spermidine in the cytosol. Spermidine Synthase (EC 2.5.1.16), encoded by STMMW_RS00845.
- 2-acetamido-5-oxopentanoate + NADP+ + phosphate <-> N-acetyl-L-gamma-glutamyl phosphate(3-) + H+ + NADPH in the cytosol. N-acetyl-g-glutamyl-phosphate reductase (EC 1.2.1.38), encoded by 568708.3.4360.peg.
- L-Glutamate 5-semialdehyde -> 1-Pyrroline-5-carboxylate + H2O + H+ in the cytosol. L-Glutamate 5-Semialdehyde Dehydratase (Spontaneous), no gene assigned.

Genes: 568708.3.3144_1.peg, 568708.3.1373_10.peg, 568708.3.2930.peg, 568708.3.3683.peg, 568708.3.4360.peg, STMMW_RS21140, STMMW_RS00035, WP_000130175.1, STMMW_RS12890, 568708.3.4715_21.peg, 568708.3.4720_21.peg, WP_001292402.1, WP_000839734.1, STMMW_RS15930, STMMW_RS03835, WP_000132305.1, STMMW_RS15415, WP_000056576.1, STMMW_RS12305, STMMW_RS00845

Subsystem: Urea cycle